One subsystem of iJB785_no_zero_flux_flipped (pnnl-predictive-phenomics/syn_bmca), a genome-scale metabolic model of an organism or community that the file does not name: 5 reactions and 10 genes.
The model file names no subsystems; reactions are grouped by the subsystem or pathway that their identifiers have in BiGG, VMH, KEGG or MetaCyc, so a group may be only a fragment of its pathway.

- Bicarbonate [periplasm] + Sodium [periplasm] ⇌ Bicarbonate [cytosol] + Sodium [cytosol]. Bicarbonate transport (Na/HCO3 cotransport periplasme), encoded by SYNPCC7942_RS07540.
- CO2 [periplasm] ⇌ CO2 [cytosol]. CO2 transporter via diffusion (periplasm), no gene assigned.
- ATP [cytosol] + H2O [cytosol] + H+ [periplasm] → ADP [cytosol] + 2 H+ [cytosol] + Phosphate [cytosol]. Proton (H+) P-type ATPase (uptake, periplasm), no gene assigned.
- ATP [cytosol] + H2O [cytosol] + L-Leucine [periplasm] → ADP [cytosol] + H+ [cytosol] + L-Leucine [cytosol] + Phosphate [cytosol]. L-leucine transport via ABC system (periplasm), encoded by SYNPCC7942_RS04215 and SYNPCC7942_RS09440 and SYNPCC7942_RS09600 and SYNPCC7942_RS09605 and SYNPCC7942_RS11065.
- ATP [cytosol] + H2O [cytosol] + Nitrate [periplasm] → ADP [cytosol] + H+ [cytosol] + Nitrate [cytosol] + Phosphate [cytosol]. Nitrate transport via ABC system (periplasm) (EC 3.6.3.26), encoded by SYNPCC7942_RS06335 and SYNPCC7942_RS06340 and SYNPCC7942_RS06345 and SYNPCC7942_RS06350.

Subsystem: Transport, Inner Membrane